Glutamate metabolism in Acinetobacter baumannii Naval 13
Subsystem of AGORA2 Acinetobacter baumannii Naval 13, a genome-scale metabolic model of Acinetobacter baumannii Naval 13, version 2.01. It holds 10 reactions and 13 genes.

- D-Glutamate <-> L-glutamate in the cytosol. glutamate racemase (EC 5.1.1.3), encoded by 903904.3.2331.peg or 903904.3.3589.peg or 903904.3.3590.peg.
- 2-Oxoglutarate + L-alanine <-> L-glutamate + Pyruvate in the cytosol. L-Alanine Transaminase (EC 2.6.1.2), encoded by 903904.3.1124.peg.
- ATP + L-glutamate + Ammonium -> ADP + L-glutamine + H+ + phosphate in the cytosol. Glutamine Synthetase (EC 6.3.1.2), encoded by 903904.3.515_18.peg.
- L-glutamine + H2O -> L-glutamate + Ammonium in the cytosol. glutaminase (EC 1.4.1.13, 1.4.7.1, 3.5.1.2, 3.5.1.38, 4.3.3.6, 6.3.4.2, 6.3.5.2, 6.3.5.4, 6.3.5.5), encoded by 903904.3.3730.peg.
- L-glutamate + H2O + NADP+ <-> 2-Oxoglutarate + H+ + NADPH + Ammonium in the cytosol. glutamate dehydrogenase (NADP) (EC 1.4.1.4), encoded by 903904.3.3799_8.peg.
- 4-Aminobutanoate + 2-Oxoglutarate -> L-glutamate + Succinic semialdehyde in the cytosol. 4-aminobutyrate transaminase (EC 2.6.1.19), encoded by ACINNAV13_RS21975.
- 2 L-glutamate + NADP+ <-> 2-Oxoglutarate + L-glutamine + H+ + NADPH in the cytosol. L-Glutamate:NADP+ oxidoreductase (transaminating) (EC 1.4.1.13), encoded by ACINNAV13_RS21525 and ACINNAV13_RS21520.
- 2-Oxoglutarate + L-glutamine + H+ + NADH -> 2 L-glutamate + NAD+ in the cytosol. glutamate synthase (NADH2) (EC 1.4.1.13), encoded by 903904.3.3382_2.peg or 903904.3.3383_1.peg.
- 1-Pyrroline-5-carboxylate + 2 H2O + NAD+ -> L-glutamate + H+ + NADH in the cytosol. 1-pyrroline-5-carboxylate dehydrogenase (EC 1.5.1.12), encoded by ACINNAV13_RS08485.
- L-Glutamate 5-semialdehyde + H2O + NAD+ -> L-glutamate + 2 H+ + NADH in the cytosol. 1-pyrroline-5-carboxylate dehydrogenase (EC 1.5.1.12), encoded by ACINNAV13_RS08485.

Genes: ACINNAV13_RS21975, 903904.3.1124.peg, 903904.3.515_18.peg, 903904.3.3799_8.peg, 903904.3.3730.peg, ACINNAV13_RS21525, ACINNAV13_RS21520, 903904.3.2331.peg, 903904.3.3589.peg, 903904.3.3590.peg, 903904.3.3382_2.peg, 903904.3.3383_1.peg, ACINNAV13_RS08485